NT5021 (franciscozorrilla/melanie_screen_GEMs): Valine, leucine, and isoleucine metabolism
Organism: an organism or community that the file does not name
16 reactions and 13 genes.
The model file names no subsystems; reactions are grouped by the subsystem or pathway that their identifiers have in BiGG, VMH, KEGG or MetaCyc, so a group may be only a fragment of its pathway.

1. Dihydroxy-acid dehydratase (2,3-dihydroxy-3-methylbutanoate) (DHAD1), EC 4.2.1.9
   (R)-2,3-Dihydroxy-3-methylbutanoate => 3-Methyl-2-oxobutanoate + H2O  (cytosol)
   Genes: NZ_AP021898_1_1182

2. 2-isopropylmalate synthase (IPPS), EC 2.3.3.13
   3-Methyl-2-oxobutanoate + Acetyl-CoA + H2O => 3-Carboxy-3-hydroxy-4-methylpentanoate + Coenzyme A + H+  (cytosol)
   Genes: NZ_AP021898_1_2222 or NZ_AP021898_1_59 or NZ_AP021898_1_72

3. 2-isopropylmalate hydratase (IPPMIb), EC 4.2.1.33
   2-Isopropylmaleate + H2O <=> 3-Carboxy-3-hydroxy-4-methylpentanoate  (cytosol)
   Genes: NZ_AP021898_1_1034 and NZ_AP021898_1_1035

4. Valine transaminase (VALTA), EC 2.6.1.6
   2-Oxoglutarate + L-Valine <=> 3-Methyl-2-oxobutanoate + L-Glutamate  (cytosol)
   Genes: NZ_AP021898_1_981

5. Valine-pyruvate aminotransferase (VPAMTr), EC 2.6.1.66
   3-Methyl-2-oxobutanoate + L-Alanine => Pyruvate + L-Valine  (cytosol)
   Genes: NZ_AP021898_1_1604

6. 2-aceto-2-hydroxybutanoate synthase (ACHBS), EC 2.2.1.6
   2-Oxobutanoate + H+ + Pyruvate => (S)-2-Aceto-2-hydroxybutanoate + CO2  (cytosol)
   Genes: NZ_AP021898_1_895

7. Ketol-acid reductoisomerase (2-Acetolactate) (KARA2), EC 1.1.1.86
   (S)-2-Aceto-2-hydroxybutanoate + H+ + Nicotinamide adenine dinucleotide phosphate - reduced <=> (R)-2,3-Dihydroxy-3-methylpentanoate + Nicotinamide adenine dinucleotide phosphate  (cytosol)
   Genes: NZ_AP021898_1_1253

8. Dihydroxy-acid dehydratase (2,3-dihydroxy-3-methylpentanoate) (DHAD2), EC 4.2.1.9
   (R)-2,3-Dihydroxy-3-methylpentanoate => (S)-3-Methyl-2-oxopentanoate + H2O  (cytosol)
   Genes: NZ_AP021898_1_1182

9. Isoleucine transaminase (ILETA), EC 2.6.1.42
   2-Oxoglutarate + L-Isoleucine <=> (S)-3-Methyl-2-oxopentanoate + L-Glutamate  (cytosol)
   Genes: NZ_AP021898_1_981

10. Leucine transaminase (LEUTA), EC 2.6.1.67
   2-Oxoglutarate + L-Leucine <=> 4-Methyl-2-oxopentanoate + L-Glutamate  (cytosol)
   Genes: NZ_AP021898_1_981

11. Acetolactate synthase (ACLS), EC 2.2.1.6
   H+ + 2 Pyruvate => (S)-2-Acetolactate + CO2  (cytosol)
   Genes: NZ_AP021898_1_895

12. Ketol-acid reductoisomerase (2,3-dihydroxy-3-methylbutanoate) (KARA1), EC 1.1.1.86
   (R)-2,3-Dihydroxy-3-methylbutanoate + Nicotinamide adenine dinucleotide phosphate <=> (S)-2-Acetolactate + H+ + Nicotinamide adenine dinucleotide phosphate - reduced  (cytosol)
   Genes: NZ_AP021898_1_1253

13. 3-isopropylmalate dehydrogenase (IPMD), EC 1.1.1.85
   3-Carboxy-2-hydroxy-4-methylpentanoate + Nicotinamide adenine dinucleotide => 3-Carboxy-4-methyl-2-oxopentanoate + H+ + Nicotinamide adenine dinucleotide - reduced  (cytosol)
   Genes: NZ_AP021898_1_919

14. 2-Oxo-4-methyl-3-carboxypentanoate decarboxylation (OMCDC), EC 1.1.1.85
   3-Carboxy-4-methyl-2-oxopentanoate + H+ => 4-Methyl-2-oxopentanoate + CO2  (cytosol)
   Genes: NZ_AP021898_1_919 (can also be spontaneous)

15. 3-isopropylmalate dehydratase (IPPMIa), EC 4.2.1.33
   3-Carboxy-2-hydroxy-4-methylpentanoate <=> 2-Isopropylmaleate + H2O  (cytosol)
   Genes: NZ_AP021898_1_1034 and NZ_AP021898_1_1035

16. L-threonine deaminase (THRD_L), EC 4.3.1.19
   L-Threonine => 2-Oxobutanoate + Ammonium  (cytosol)
   Genes: NZ_AP021898_1_1384 or NZ_AP021898_1_640

Genes: NZ_AP021898_1_895, NZ_AP021898_1_1182, NZ_AP021898_1_981, NZ_AP021898_1_919, NZ_AP021898_1_1034, NZ_AP021898_1_1035, NZ_AP021898_1_2222, NZ_AP021898_1_59, NZ_AP021898_1_72, NZ_AP021898_1_1253, NZ_AP021898_1_1384, NZ_AP021898_1_640, NZ_AP021898_1_1604